A KEGG organism pathway
Organism: Pseudomonas sp. Lz4W (Prokaryotes > Bacteria > other Gammaproteobacteria > Pseudomonas)
Genes are placed on KEGG's reference pathway by orthology. The organism may not use every step.
Only part of this genome's gene assignments is listed here.

Reactions:
  3-Methyl-2-oxobutanoic acid => L-Valine. L-Valine + 2-Oxoglutarate <=> 3-Methyl-2-oxobutanoic acid + L-Glutamate (R01214, EC 2.6.1.42). Catalysed by branched-chain amino acid aminotransferase: B195_020595.
  (S)-3-Methyl-2-oxopentanoic acid => L-Isoleucine. L-Isoleucine + 2-Oxoglutarate <=> (S)-3-Methyl-2-oxopentanoic acid + L-Glutamate (R02199, EC 2.6.1.42). Catalysed by branched-chain amino acid aminotransferase: B195_020595.
  3-Methyl-2-oxobutanoic acid => L-Valine. L-Valine + H2O + NAD+ <=> 3-Methyl-2-oxobutanoic acid + Ammonia + NADH + H+ (R01434, EC 1.4.1.9). Catalysed by leucine dehydrogenase: B195_018190.
  (S)-3-Methyl-2-oxopentanoic acid => L-Isoleucine. L-Isoleucine + NAD+ + H2O <=> (S)-3-Methyl-2-oxopentanoic acid + Ammonia + NADH + H+ (R02196, EC 1.4.1.9). Catalysed by leucine dehydrogenase: B195_018190.
  L-Leucine <=> 4-Methyl-2-oxopentanoate. L-Leucine + H2O + NAD+ <=> 4-Methyl-2-oxopentanoate + Ammonia + NADH + H+ (R01088, EC 1.4.1.9). Catalysed by leucine dehydrogenase: B195_018190.
  L-Leucine <=> 4-Methyl-2-oxopentanoate. L-Leucine + 2-Oxoglutarate <=> 4-Methyl-2-oxopentanoate + L-Glutamate (R01090, EC 2.6.1.42). Catalysed by branched-chain amino acid aminotransferase: B195_020595.

Name of this pathway: Valine, leucine and isoleucine biosynthesis - Pseudomonas sp. Lz4W
KEGG pathway pslz00290
Class: Metabolism > Amino acid metabolism

Modules complete in this genome:
  Isoleucine biosynthesis, threonine => 2-oxobutanoate => isoleucine (M00570)
